Carbon fixation in photosynthetic organisms in Bacillus thuringiensis (strain BMB171)
Subsystem of Path2Models BMID000000141257, a genome-scale metabolic model of Bacillus thuringiensis (strain BMB171). It holds 20 reactions and 41 genes.
The model assigns no subsystems; reactions are grouped by the KEGG pathway of their KEGG reaction, so a group may be only a fragment of its pathway. Arrows are two-way because the pipeline did not curate directions.

1. D-fructose-1,6-bisphosphate D-glyceraldehyde-3-phosphate-lyase (glycerone-phosphate-forming) (MNXR2184_i), EC 4.1.2.13
   D-fructofuranose 1,6-bisphosphate(4-) <-> D-glyceraldehyde 3-phosphate + glycerone phosphate  (intracellular)
   Genes: BMB171_C4931 or MetaCyc_GJBQ_2785_MONOMER or MetaCyc_GJBQ_5076_MONOMER
   KEGG R01068, R01070

2. D-glyceraldehyde-3-phosphate:NAD+ oxidoreductase (phosphorylating) (MNXR2549_i), EC 1.2.1.12, 1.2.1.13, 1.2.1.59
   H(+) + NADH(2-) + 3-phosphonato-D-glyceroyl phosphate(4-) <-> D-glyceraldehyde 3-phosphate + NAD(+) + phosphate  (intracellular)
   Genes: BMB171_C4226 or BMB171_C4730 or MetaCyc_GJBQ_4345_MONOMER or MetaCyc_GJBQ_4874_MONOMER
   KEGG R01061

3. D-glyceraldehyde-3-phosphate aldose-ketose-isomerase (MNXR5115_i), EC 5.3.1.1
   glycerone phosphate <-> D-glyceraldehyde 3-phosphate  (intracellular)
   Genes: BMB171_C4728 or MetaCyc_GJBQ_4872_MONOMER
   KEGG R01015

4. Sedoheptulose-7-phosphate:D-glyceraldehyde-3-phosphate glycolaldehyde transferase (MNXR56324_i), EC 2.2.1.1
   sedoheptulose 7-phosphate(2-) + D-glyceraldehyde 3-phosphate <-> D-xylulose 5-phosphate(2-) + D-ribose 5-phosphate  (intracellular)
   Genes: BMB171_C3063 or BMB171_C3352 or MetaCyc_GJBQ_3178_MONOMER or MetaCyc_GJBQ_3467_MONOMER
   KEGG R01641

5. D-ribose-5-phosphate aldose-ketose-isomerase (MNXR55894_i), EC 5.3.1.20, 5.3.1.6
   D-ribulose 5-phosphate(2-) <-> D-ribose 5-phosphate  (intracellular)
   Genes: BMB171_C2500 or BMB171_C4915 or MetaCyc_GJBQ_2615_MONOMER or MetaCyc_GJBQ_5060_MONOMER
   KEGG R01056

6. D-Ribulose-5-phosphate 3-epimerase (MNXR4653_i), EC 5.1.3.1
   D-xylulose 5-phosphate(2-) <-> D-ribulose 5-phosphate(2-)  (intracellular)
   Genes: BMB171_C3525 or MetaCyc_GJBQ_3641_MONOMER
   KEGG R01529

7. D-Fructose 6-phosphate:D-glyceraldehyde-3-phosphate glycolaldehyde transferase (MNXR35646_i), EC 2.2.1.1
   D-xylulose 5-phosphate(2-) + D-erythrose 4-phosphate(2-) <-> D-glyceraldehyde 3-phosphate + beta-D-fructofuranose 6-phosphate(2-)  (intracellular)
   Genes: BMB171_C3063 or BMB171_C3352 or MetaCyc_GJBQ_3178_MONOMER or MetaCyc_GJBQ_3467_MONOMER
   KEGG R01067, R01830

8. D-glyceraldehyde-3-phosphate:NADP+ oxidoreductase (phosphorylating) (MNXR2550_i), EC 1.2.1.13, 1.2.1.59
   H(+) + 3-phosphonato-D-glyceroyl phosphate(4-) + NADPH <-> NADP(+) + D-glyceraldehyde 3-phosphate + phosphate  (intracellular)
   Genes: BMB171_C4226 or BMB171_C4730 or MetaCyc_GJBQ_4345_MONOMER or MetaCyc_GJBQ_4874_MONOMER or MetaCyc_GJBQ_858_MONOMER
   KEGG R01063

9. D-Xylulose 5-phosphate D-glyceraldehyde-3-phosphate-lyase (adding phosphate; acetyl-phosphate-forming) (MNXR5894_i), EC 4.1.2.22, 4.1.2.9
   H2O + acetyl phosphate(2-) + D-glyceraldehyde 3-phosphate <-> D-xylulose 5-phosphate(2-) + phosphate  (intracellular)
   KEGG R01621

10. (S)-malate:NADP+ oxidoreductase (MNXR3468_i), EC 1.1.1.299, 1.1.1.82
   H(+) + oxaloacetate + NADPH <-> NADP(+) + (S)-malate  (intracellular)
   Genes: BMB171_C4235 or MetaCyc_GJBQ_1721_MONOMER or MetaCyc_GJBQ_4354_MONOMER
   KEGG R00343

11. (S)-malate:NAD+ oxidoreductase (MNXR3464_i), EC 1.1.1.299, 1.1.1.37, 1.1.1.38
   H(+) + NADH(2-) + oxaloacetate <-> NAD(+) + (S)-malate  (intracellular)
   Genes: BMB171_C4235
   KEGG R00342

12. (S)-malate:NAD+ oxidoreductase (decarboxylating) (MNXR3470_i), EC 1.1.1.38, 1.1.1.39, 1.1.1.40, 4.1.1.3
   NAD(+) + (S)-malate <-> NADH(2-) + CO(2) + pyruvate  (intracellular)
   Genes: BMB171_C0501 or BMB171_C1608 or BMB171_C4245 or MetaCyc_GJBQ_1721_MONOMER or MetaCyc_GJBQ_4354_MONOMER
   KEGG R00214

13. ATP:oxaloacetate carboxy-lyase (transphosphorylating;phosphoenolpyruvate-forming) (MNXR4383_i), EC 4.1.1.49
   CO(2) + ADP + phosphoenolpyruvate <-> ATP + oxaloacetate  (intracellular)
   Genes: BMB171_C4403 or MetaCyc_GJBQ_4522_MONOMER
   KEGG R00341

14. L-Aspartate:2-oxoglutarate aminotransferase (MNXR32641_i), EC 2.6.1.1
   oxaloacetate + L-glutamate <-> 2-oxoglutarate + L-aspartate(1-)  (intracellular)
   Genes: BMB171_C1377 or MetaCyc_GJBQ_1490_MONOMER or MetaCyc_GJBQ_2717_MONOMER or MetaCyc_GJBQ_4665_MONOMER
   KEGG R00355

15. L-Alanine:2-oxoglutarate aminotransferase (MNXR32635_i), EC 2.6.1.2
   pyruvate + L-glutamate <-> 2-oxoglutarate + L-alanine zwitterion  (intracellular)
   Genes: BMB171_C0517 or BMB171_C4263 or BMB171_C1377
   KEGG R00258

16. phosphate:oxaloacetate carboxy-lyase (adding phosphate;phosphoenolpyruvate-forming) (MNXR4381_i), EC 4.1.1.31
   H(+) + oxaloacetate + phosphate <-> CO(2) + H2O + phosphoenolpyruvate  (intracellular)
   Genes: BMB171_C4403
   KEGG R00345

17. (S)-Malate:NADP+ oxidoreductase(oxaloacetate-decarboxylating) (MNXR3471_i), EC 1.1.1.38, 1.1.1.39, 1.1.1.40, 4.1.1.3
   CO(2) + pyruvate + NADPH <-> NADP(+) + (S)-malate  (intracellular)
   Genes: MetaCyc_GJBQ_1721_MONOMER or MetaCyc_GJBQ_4354_MONOMER
   KEGG R00216

18. D-Fructose-1,6-bisphosphate 1-phosphohydrolase (MNXR39683_i), EC 3.1.3.11
   H2O + D-fructofuranose 1,6-bisphosphate(4-) <-> beta-D-fructofuranose 6-phosphate(2-) + phosphate  (intracellular)
   Genes: BMB171_C4574 or BMB171_C4929 or BMB171_C4241 or MetaCyc_GJBQ_4718_MONOMER or MetaCyc_GJBQ_5074_MONOMER
   KEGG R00762, R04780

19. Sedoheptulose 1,7-bisphosphate D-glyceraldehyde-3-phosphate-lyase (MNXR2186_i), EC 4.1.2.-, 4.1.2.13
   D-erythrose 4-phosphate(2-) + glycerone phosphate <-> sedoheptulose 1,7-bisphosphate(4-)  (intracellular)
   Genes: BMB171_C4931
   KEGG R01829

20. ATP:3-phospho-D-glycerate 1-phosphotransferase (MNXR4189_i), EC 2.7.2.3
   3-phosphonato-D-glyceroyl phosphate(4-) + ADP <-> 3-phospho-D-glycerate + ATP  (intracellular)
   Genes: BMB171_C4729 or MetaCyc_GJBQ_4873_MONOMER
   KEGG R01512